# Metabolic pathways - Spirosoma endbachense (part 3 of 9)
KEGG pathway senf01100
Organism: Spirosoma endbachense (Prokaryotes > Bacteria > Bacteroidota > Spirosoma)
The steps and any description are KEGG's general ones. This genome's genes are matched to them by orthology.

Adenine ribonucleotide degradation, AMP => Urate (module M00958, complete in this genome)
Step 7: Xanthine <=> Urate. Xanthine + NAD+ + H2O <=> Urate + NADH + H+ (R02103, EC 1.17.1.4). Catalysed by xanthine dehydrogenase YagR molybdenum-binding subunit: GJR95_02615, GJR95_26635, GJR95_37690, GJR95_37730; xanthine dehydrogenase YagS FAD-binding subunit: GJR95_02610, GJR95_26640, GJR95_37685, GJR95_37725; xanthine dehydrogenase small subunit: GJR95_03825; xanthine dehydrogenase large subunit: GJR95_03820; xanthine dehydrogenase YagT iron-sulfur-binding subunit: GJR95_02605, GJR95_26645, paoA, GJR95_37720.

Ornithine biosynthesis, glutamate => ornithine (module M00028, complete in this genome)
Step 1: L-Glutamate <=> N-Acetyl-L-glutamate. Acetyl-CoA + L-Glutamate <=> CoA + N-Acetyl-L-glutamate (R00259, EC 2.3.1.1). Catalysed by amino-acid N-acetyltransferase: GJR95_06120.
Step 2: N-Acetyl-L-glutamate <=> N-Acetyl-L-glutamate 5-phosphate. ATP + N-Acetyl-L-glutamate <=> ADP + N-Acetyl-L-glutamate 5-phosphate (R02649, EC 2.7.2.8). Catalysed by acetylglutamate kinase: argB (GJR95_32905).
Step 3: N-Acetyl-L-glutamate 5-phosphate <=> N-Acetyl-L-glutamate 5-semialdehyde. N-Acetyl-L-glutamate 5-semialdehyde + Orthophosphate + NADP+ <=> N-Acetyl-L-glutamate 5-phosphate + NADPH + H+ (R03443, EC 1.2.1.38). Catalysed by N-acetyl-gamma-glutamyl-phosphate reductase: GJR95_13820.
Step 4: N-Acetyl-L-glutamate 5-semialdehyde <=> N-Acetylornithine. N-Acetylornithine + 2-Oxoglutarate <=> N-Acetyl-L-glutamate 5-semialdehyde + L-Glutamate (R02283, EC 2.6.1.11). Catalysed by acetylornithine/N-succinyldiaminopimelate aminotransferase: GJR95_32925.
Step 5: N-Acetylornithine <=> L-Ornithine. N-Acetylornithine + H2O <=> Acetate + L-Ornithine (R00669, EC 3.5.1.16). Catalysed by acetylornithine deacetylase: GJR95_13295.

Guanine ribonucleotide biosynthesis, IMP => GDP,GTP (module M00050, complete in this genome)
Step 1: IMP <=> Xanthosine 5'-phosphate. IMP + NAD+ + H2O <=> Xanthosine 5'-phosphate + NADH + H+ (R01130, EC 1.1.1.205). Catalysed by IMP dehydrogenase: guaB (GJR95_03270).
Step 2: Xanthosine 5'-phosphate <=> GMP. ATP + Xanthosine 5'-phosphate + Ammonia <=> AMP + Diphosphate + GMP (R01230, EC 6.3.5.2). Catalysed by GMP synthase (glutamine-hydrolysing): guaA (GJR95_33405). Alternatively: ATP + Xanthosine 5'-phosphate + L-Glutamine + H2O <=> AMP + Diphosphate + GMP + L-Glutamate (R01231, EC 6.3.5.2). Catalysed by GMP synthase (glutamine-hydrolysing): guaA.
Step 3: GMP <=> GDP. ATP + GMP <=> ADP + GDP (R00332, EC 2.7.4.8). Catalysed by guanylate kinase: GJR95_29965.
Step 4: GDP <=> GTP. ATP + GDP <=> ADP + GTP (R00330, EC 2.7.4.6). Catalysed by nucleoside-diphosphate kinase: GJR95_28155.

Pyrimidine ribonucleotide biosynthesis, UMP => UDP/UTP,CDP/CTP (module M00052, complete in this genome)
Step 1: UMP <=> UDP. ATP + UMP <=> ADP + UDP (R00158, EC 2.7.4.22). Catalysed by uridylate kinase: GJR95_23245.
Step 2: UDP <=> UTP. ATP + UDP <=> ADP + UTP (R00156, EC 2.7.4.6). Catalysed by nucleoside-diphosphate kinase: GJR95_28155.
Step 3: UTP <=> CTP. ATP + UTP + Ammonia <=> ADP + Orthophosphate + CTP (R00571, EC 6.3.4.2). Catalysed by CTP synthase: GJR95_06295. Alternatively: ATP + UTP + L-Glutamine + H2O <=> ADP + Orthophosphate + CTP + L-Glutamate (R00573, EC 6.3.4.2). Catalysed by CTP synthase: GJR95_06295.
Step 4: CTP <=> CDP. ATP + CDP <=> ADP + CTP (R00570, EC 2.7.4.6). Catalysed by nucleoside-diphosphate kinase: GJR95_28155.

ADP-LDmanHep biosynthesis, sedoheptulose-7P => ADP-LDmanHep (module M00064, complete in this genome)
Step 1: Sedoheptulose 7-phosphate <=> D-glycero-beta-D-manno-Heptose 7-phosphate (R05645, EC 5.3.1.28). Catalysed by D-sedoheptulose 7-phosphate isomerase: lpcA (GJR95_25870), GJR95_34660.
Step 2: D-glycero-beta-D-manno-Heptose 7-phosphate <=> D-glycero-beta-D-manno-Heptose 1,7-bisphosphate. ATP + D-glycero-beta-D-manno-Heptose 7-phosphate <=> ADP + D-glycero-beta-D-manno-Heptose 1,7-bisphosphate (R05646, EC 2.7.1.167). Catalysed by D-glycero-beta-D-manno-heptose-7-phosphate kinase: GJR95_39895.
Step 3: D-glycero-beta-D-manno-Heptose 1,7-bisphosphate <=> D-glycero-beta-D-manno-Heptose 1-phosphate. D-glycero-beta-D-manno-Heptose 1,7-bisphosphate + H2O <=> D-glycero-beta-D-manno-Heptose 1-phosphate + Orthophosphate (R05647, EC 3.1.3.82). Catalysed by D-glycero-D-manno-heptose 1,7-bisphosphate phosphatase: GJR95_30065.
Step 4: D-glycero-beta-D-manno-Heptose 1-phosphate <=> ADP-D-glycero-beta-D-manno-heptose. ATP + D-glycero-beta-D-manno-Heptose 1-phosphate <=> Diphosphate + ADP-D-glycero-beta-D-manno-heptose (R05644, EC 2.7.7.70). Catalysed by D-glycero-beta-D-manno-heptose 1-phosphate adenylyltransferase: rfaE2 (GJR95_21305).
Step 5: ADP-D-glycero-beta-D-manno-heptose <=> ADP-L-glycero-beta-D-manno-heptose (R05176, EC 5.1.3.20). Catalysed by ADP-L-glycero-D-manno-heptose 6-epimerase: rfaD (GJR95_19585).

NAD biosynthesis, aspartate => quinolinate => NAD (module M00115, complete in this genome)
Step 1: L-Aspartate <=> Iminoaspartate. L-Aspartate + Oxygen <=> Iminoaspartate + Hydrogen peroxide (R00481, EC 1.4.3.16). Catalysed by L-aspartate oxidase: nadB (GJR95_25395).
Step 2: Iminoaspartate <=> Quinolinate. Quinolinate + 2 H2O + Orthophosphate <=> Iminoaspartate + Glycerone phosphate (R04292, EC 2.5.1.72). Catalysed by quinolinate synthase: nadA (GJR95_25390).
Step 3: Quinolinate <=> Nicotinate D-ribonucleotide. Nicotinate D-ribonucleotide + Diphosphate + CO2 <=> Quinolinate + 5-Phospho-alpha-D-ribose 1-diphosphate (R03348, EC 2.4.2.19). Catalysed by nicotinate-nucleotide pyrophosphorylase (carboxylating): nadC (GJR95_25605).
Step 4: Nicotinate D-ribonucleotide <=> Deamino-NAD+. ATP + Nicotinate D-ribonucleotide <=> Diphosphate + Deamino-NAD+ (R03005, EC 2.7.7.1, 2.7.7.18). Catalysed by nicotinate-nucleotide adenylyltransferase: GJR95_29960; HTH-type transcriptional regulator, transcriptional repressor of NAD biosynthesis genes: GJR95_38890.
Step 5: Deamino-NAD+ <=> NAD+. ATP + Deamino-NAD+ + L-Glutamine + H2O <=> AMP + Diphosphate + NAD+ + L-Glutamate (R00257, EC 6.3.5.1). Catalysed by NAD+ synthase (glutamine-hydrolysing): nadE (GJR95_00410).

Pantothenate biosynthesis, valine/L-aspartate => pantothenate (module M00119, complete in this genome)
Step 1: L-Valine <=> 3-Methyl-2-oxobutanoic acid. Reaction R01214 (GJR95_03300, GJR95_30540, GJR95_34695), as in step 5 of module M00019.
Step 2: 3-Methyl-2-oxobutanoic acid <=> 2-Dehydropantoate. 5,10-Methylenetetrahydrofolate + 3-Methyl-2-oxobutanoic acid + H2O <=> Tetrahydrofolate + 2-Dehydropantoate (R01226, EC 2.1.2.11). Catalysed by 3-methyl-2-oxobutanoate hydroxymethyltransferase: panB (GJR95_26700).
Step 3: 2-Dehydropantoate <=> (R)-Pantoate. (R)-Pantoate + NADP+ <=> 2-Dehydropantoate + NADPH + H+ (R02472, EC 1.1.1.169). Catalysed by 2-dehydropantoate 2-reductase: GJR95_16105.
Step 4: New starting compound: L-Aspartate <=> beta-Alanine. L-Aspartate <=> beta-Alanine + CO2 (R00489, EC 4.1.1.11). Catalysed by aspartate 1-decarboxylase: GJR95_21315.
Step 5: (R)-Pantoate + beta-Alanine <=> Pantothenate. ATP + (R)-Pantoate + beta-Alanine <=> AMP + Diphosphate + Pantothenate (R02473, EC 6.3.2.1). Catalysed by pantoate--beta-alanine ligase: GJR95_33605.

Coenzyme A biosynthesis, pantothenate => CoA (module M00120, complete in this genome)
Step 1: Pantothenate <=> D-4'-Phosphopantothenate. ATP + Pantothenate <=> ADP + D-4'-Phosphopantothenate (R03018, EC 2.7.1.33). Catalysed by type III pantothenate kinase: GJR95_06465, GJR95_09625.
Step 2: D-4'-Phosphopantothenate <=> (R)-4'-Phosphopantothenoyl-L-cysteine. CTP + D-4'-Phosphopantothenate + L-Cysteine <=> CMP + Diphosphate + (R)-4'-Phosphopantothenoyl-L-cysteine (R04231, EC 6.3.2.5). Catalysed by phosphopantothenoylcysteine decarboxylase / phosphopantothenate---cysteine ligase: coaBC (GJR95_06415), GJR95_34360.
Step 3: (R)-4'-Phosphopantothenoyl-L-cysteine <=> Pantetheine 4'-phosphate. (R)-4'-Phosphopantothenoyl-L-cysteine <=> Pantetheine 4'-phosphate + CO2 (R03269, EC 4.1.1.36). Catalysed by phosphopantothenoylcysteine decarboxylase / phosphopantothenate---cysteine ligase: coaBC, GJR95_34360.
Step 4: Pantetheine 4'-phosphate <=> Dephospho-CoA. ATP + Pantetheine 4'-phosphate <=> Diphosphate + Dephospho-CoA (R03035, EC 2.7.7.3). Catalysed by pantetheine-phosphate adenylyltransferase: coaD (GJR95_18175).
Step 5: Dephospho-CoA <=> CoA. ATP + Dephospho-CoA <=> ADP + CoA (R00130, EC 2.7.1.24). Catalysed by dephospho-CoA kinase: coaE (GJR95_29310).

Biotin biosynthesis, pimeloyl-ACP/CoA => biotin (module M00123, complete in this genome)
Step 1: Pimeloyl-[acyl-carrier protein] <=> 8-Amino-7-oxononanoate. Pimeloyl-[acyl-carrier protein] + L-Alanine <=> 8-Amino-7-oxononanoate + Acyl-carrier protein + CO2 (R10124, EC 2.3.1.47). Catalysed by 8-amino-7-oxononanoate synthase: GJR95_03110, GJR95_27795.
Step 2: New starting compound: Pimeloyl-CoA <=> 8-Amino-7-oxononanoate. Pimeloyl-CoA + L-Alanine <=> 8-Amino-7-oxononanoate + CoA + CO2 (R03210, EC 2.3.1.47). Catalysed by 8-amino-7-oxononanoate synthase: GJR95_03110, GJR95_27795.
Step 3: 8-Amino-7-oxononanoate <=> 7,8-Diaminononanoate. S-Adenosyl-L-methionine + 8-Amino-7-oxononanoate <=> S-Adenosyl-4-methylthio-2-oxobutanoate + 7,8-Diaminononanoate (R03231, EC 2.6.1.62). Catalysed by adenosylmethionine---8-amino-7-oxononanoate aminotransferase: bioA (GJR95_27805).
Step 4: 7,8-Diaminononanoate <=> Dethiobiotin. ATP + 7,8-Diaminononanoate + CO2 <=> ADP + Orthophosphate + Dethiobiotin (R03182, EC 6.3.3.3). Catalysed by dethiobiotin synthetase: bioD (GJR95_27800).
Step 5: Dethiobiotin <=> Biotin. Dethiobiotin + Sulfur donor + 2 S-Adenosyl-L-methionine + 2 e- + 2 H+ <=> Biotin + 2 L-Methionine + 2 5'-Deoxyadenosine (R01078, EC 2.8.1.6). Catalysed by biotin synthase: bioB (GJR95_23035).

Galacturonate degradation, bacteria, galacturonate => pyruvate + glyceraldehyde-3P (module M00631, complete in this genome)
Step 1: D-Galacturonate <=> D-Tagaturonate (R01983, EC 5.3.1.12). Catalysed by glucuronate isomerase: uxaC (GJR95_22770), uxaC (GJR95_34935).
Step 2: D-Tagaturonate <=> D-Altronate. D-Altronate + NAD+ <=> D-Tagaturonate + NADH + H+ (R02555, EC 1.1.1.58). Catalysed by tagaturonate reductase: GJR95_22740, GJR95_34945.
Step 3: D-Altronate <=> 2-Dehydro-3-deoxy-D-gluconate. D-Altronate <=> 2-Dehydro-3-deoxy-D-gluconate + H2O (R01540, EC 4.2.1.7). Catalysed by altronate hydrolase: GJR95_13785.
Step 4: 2-Dehydro-3-deoxy-D-gluconate <=> 2-Dehydro-3-deoxy-6-phospho-D-gluconate. ATP + 2-Dehydro-3-deoxy-D-gluconate <=> ADP + 2-Dehydro-3-deoxy-6-phospho-D-gluconate (R01541, EC 2.7.1.45). Catalysed by 2-dehydro-3-deoxygluconokinase: GJR95_22750, GJR95_34930.
Step 5: 2-Dehydro-3-deoxy-6-phospho-D-gluconate <=> Pyruvate + D-Glyceraldehyde 3-phosphate. 2-Dehydro-3-deoxy-6-phospho-D-gluconate <=> D-Glyceraldehyde 3-phosphate + Pyruvate (R05605, EC 4.1.2.14). Catalysed by 2-dehydro-3-deoxyphosphogluconate aldolase / (4S)-4-hydroxy-2-oxoglutarate aldolase: GJR95_22745, eda (GJR95_34820), GJR95_34925.

Molybdenum cofactor biosynthesis, GTP => molybdenum cofactor (module M00880, complete in this genome)
Step 1: GTP <=> (8S)-3',8-Cyclo-7,8-dihydroguanosine 5'-triphosphate. GTP + S-Adenosyl-L-methionine + Reduced acceptor <=> (8S)-3',8-Cyclo-7,8-dihydroguanosine 5'-triphosphate + 5'-Deoxyadenosine + L-Methionine + Acceptor (R09394, EC 4.1.99.22). Catalysed by GTP 3',8-cyclase: moaA (GJR95_12910).
Step 2: (8S)-3',8-Cyclo-7,8-dihydroguanosine 5'-triphosphate <=> Precursor Z. (8S)-3',8-Cyclo-7,8-dihydroguanosine 5'-triphosphate + H2O <=> Precursor Z + Diphosphate (R11372, EC 4.6.1.17). Catalysed by cyclic pyranopterin monophosphate synthase: moaC (GJR95_33290).
Step 3: Precursor Z <=> Molybdopterin. Precursor Z + 2 Thiocarboxy-[sulfur-carrier protein] <=> Molybdopterin + 2 Sulfur-carrier protein (R09395, EC 2.8.1.12). Catalysed by molybdopterin synthase catalytic subunit: GJR95_13485.
Step 4: Molybdopterin <=> Adenylated molybdopterin. ATP + Molybdopterin <=> Diphosphate + Adenylated molybdopterin (R09726, EC 2.7.7.75). Catalysed by molybdopterin adenylyltransferase: GJR95_27850.
Step 5: Adenylated molybdopterin <=> Molybdoenzyme molybdenum cofactor. Adenylated molybdopterin + Molybdate <=> Molybdoenzyme molybdenum cofactor + AMP + H2O (R09735, EC 2.10.1.1). Catalysed by molybdopterin molybdotransferase: GJR95_33285.

UDP-ManNAc3NAcA biosynthesis, UDP-GlcNAc => UDP-ManNAc3NAcA (module M01035, complete in this genome)
Step 1: UDP-N-acetyl-alpha-D-glucosamine <=> UDP-N-acetyl-2-amino-2-deoxy-D-glucuronate. UDP-N-acetyl-alpha-D-glucosamine + 2 NAD+ + H2O <=> UDP-N-acetyl-2-amino-2-deoxy-D-glucuronate + 2 NADH + 2 H+ (R00421, EC 1.1.1.136). Catalysed by UDP-N-acetyl-D-glucosamine/UDP-N-acetyl-D-galactosamine dehydrogenase: GJR95_09795, GJR95_33940.
Step 2: UDP-N-acetyl-2-amino-2-deoxy-D-glucuronate <=> UDP-2-acetamido-2-deoxy-alpha-D-ribo-hex-3-uluronate. UDP-N-acetyl-2-amino-2-deoxy-D-glucuronate + NAD+ <=> UDP-2-acetamido-2-deoxy-alpha-D-ribo-hex-3-uluronate + NADH + H+ (R10140, EC 1.1.1.335). Catalysed by UDP-N-acetyl-2-amino-2-deoxyglucuronate dehydrogenase: GJR95_09775.
Step 3: UDP-2-acetamido-2-deoxy-alpha-D-ribo-hex-3-uluronate <=> UDP-2-acetamido-3-amino-2,3-dideoxy-alpha-D-glucuronate. UDP-2-acetamido-2-deoxy-alpha-D-ribo-hex-3-uluronate + L-Glutamate <=> UDP-2-acetamido-3-amino-2,3-dideoxy-alpha-D-glucuronate + 2-Oxoglutarate (R10141, EC 2.6.1.98). Catalysed by UDP-2-acetamido-2-deoxy-ribo-hexuluronate aminotransferase: GJR95_09785.
Step 4: UDP-2-acetamido-3-amino-2,3-dideoxy-alpha-D-glucuronate <=> UDP-2,3-diacetamido-2,3-dideoxy-alpha-D-glucuronate. Acetyl-CoA + UDP-2-acetamido-3-amino-2,3-dideoxy-alpha-D-glucuronate <=> CoA + UDP-2,3-diacetamido-2,3-dideoxy-alpha-D-glucuronate (R10100, EC 2.3.1.201). Catalysed by UDP-2-acetamido-3-amino-2,3-dideoxy-glucuronate N-acetyltransferase: GJR95_09780.
Step 5: UDP-2,3-diacetamido-2,3-dideoxy-alpha-D-glucuronate <=> UDP-2,3-diacetamido-2,3-dideoxy-alpha-D-mannuronate (R09600, EC 5.1.3.23). Catalysed by UDP-GlcNAc3NAcA epimerase: GJR95_18960.

Methionine degradation (module M00035, complete in this genome)
Step 1: L-Methionine <=> S-Adenosyl-L-methionine. Orthophosphate + Diphosphate + S-Adenosyl-L-methionine <=> ATP + L-Methionine + H2O (R00177, EC 2.5.1.6). Catalysed by S-adenosylmethionine synthetase: GJR95_15850.
Step 2: S-Adenosyl-L-methionine <=> S-Adenosyl-L-homocysteine. S-Adenosyl-L-methionine + DNA cytosine <=> S-Adenosyl-L-homocysteine + 5-Methylcytosine in DNA (R04858, EC 2.1.1.37). Catalysed by DNA (cytosine-5)-methyltransferase 1: dcm (GJR95_26195).
Step 3: S-Adenosyl-L-homocysteine <=> L-Homocysteine. S-Adenosyl-L-homocysteine + H2O <=> Adenosine + L-Homocysteine (R00192, EC 3.13.2.1). Catalysed by adenosylhomocysteinase: GJR95_14015.
Step 4: L-Serine + L-Homocysteine <=> L-Cystathionine. L-Serine + L-Homocysteine <=> L-Cystathionine + H2O (R01290, EC 4.2.1.22). Catalysed by cystathionine beta-synthase: GJR95_04690.

Adenine ribonucleotide biosynthesis, IMP => ADP,ATP (module M00049, complete in this genome)
Step 1: IMP <=> N6-(1,2-Dicarboxyethyl)-AMP. GTP + IMP + L-Aspartate <=> GDP + Orthophosphate + N6-(1,2-Dicarboxyethyl)-AMP (R01135, EC 6.3.4.4). Catalysed by adenylosuccinate synthase: GJR95_01320.
Step 2: N6-(1,2-Dicarboxyethyl)-AMP <=> AMP. N6-(1,2-Dicarboxyethyl)-AMP <=> Fumarate + AMP (R01083, EC 4.3.2.2). Catalysed by adenylosuccinate lyase: purB.
Step 3: AMP <=> ADP. ATP + AMP <=> 2 ADP (R00127, EC 2.7.4.3). Catalysed by adenylate kinase: GJR95_27030.
Step 4: ADP <=> ATP. ATP + NDP <=> ADP + Nucleoside triphosphate (R00331, EC 2.7.4.6). Catalysed by nucleoside-diphosphate kinase: GJR95_28155.

CMP-KDO biosynthesis, ribulose-5P => CMP-KDO (module M00063, complete in this genome)
Step 1: D-Ribulose 5-phosphate <=> D-Arabinose 5-phosphate. D-Arabinose 5-phosphate <=> D-Ribulose 5-phosphate (R01530, EC 5.3.1.13). Catalysed by arabinose-5-phosphate isomerase: GJR95_25235.
Step 2: D-Arabinose 5-phosphate <=> 3-Deoxy-D-manno-octulosonate 8-phosphate. 3-Deoxy-D-manno-octulosonate 8-phosphate + Orthophosphate <=> Phosphoenolpyruvate + D-Arabinose 5-phosphate + H2O (R03254, EC 2.5.1.55). Catalysed by 2-dehydro-3-deoxyphosphooctonate aldolase (KDO 8-P synthase): kdsA (GJR95_33330).
Step 3: 3-Deoxy-D-manno-octulosonate 8-phosphate <=> 3-Deoxy-D-manno-octulosonate. 3-Deoxy-D-manno-octulosonate 8-phosphate + H2O <=> 3-Deoxy-D-manno-octulosonate + Orthophosphate (R03350, EC 3.1.3.45). Catalysed by 3-deoxy-D-manno-octulosonate 8-phosphate phosphatase (KDO 8-P phosphatase): GJR95_02490, GJR95_30545, GJR95_33335.
Step 4: 3-Deoxy-D-manno-octulosonate <=> CMP-3-deoxy-D-manno-octulosonate. CTP + 3-Deoxy-D-manno-octulosonate <=> Diphosphate + CMP-3-deoxy-D-manno-octulosonate (R03351, EC 2.7.7.38). Catalysed by 3-deoxy-manno-octulosonate cytidylyltransferase (CMP-KDO synthetase): kdsB (GJR95_33340).

Isoleucine biosynthesis, pyruvate => 2-oxobutanoate (module M00535, complete in this genome)
Step 1: Pyruvate <=> (R)-2-Methylmalate. Acetyl-CoA + Pyruvate + H2O <=> (R)-2-Methylmalate + CoA (R07399, EC 2.3.3.21). Catalysed by (R)-citramalate synthase: GJR95_11410.
Step 2: (R)-2-Methylmalate <=> 2-Methylmaleate. (R)-2-Methylmalate <=> 2-Methylmaleate + H2O (R03896, EC 4.2.1.35). Catalysed by 3-isopropylmalate/(R)-2-methylmalate dehydratase large subunit: leuC (GJR95_11400); 3-isopropylmalate/(R)-2-methylmalate dehydratase small subunit: leuD (GJR95_11405).
Step 3: 2-Methylmaleate <=> D-erythro-3-Methylmalate. 2-Methylmaleate + H2O <=> D-erythro-3-Methylmalate (R03898, EC 4.2.1.35). Catalysed by 3-isopropylmalate/(R)-2-methylmalate dehydratase large subunit: leuC; 3-isopropylmalate/(R)-2-methylmalate dehydratase small subunit: leuD.
Step 4: D-erythro-3-Methylmalate <=> 2-Oxobutanoate. 2-Oxobutanoate + CO2 + NADH + H+ <=> D-erythro-3-Methylmalate + NAD+ (R00994, EC 1.1.1.85). Catalysed by 3-isopropylmalate dehydrogenase: leuB (GJR95_11415), leuB (GJR95_18310).

Glycine cleavage system (module M00621, complete in this genome)
Step 1: Glycine + Lipoylprotein <=> [Protein]-S8-aminomethyldihydrolipoyllysine + CO2 (R03425, EC 1.4.4.2). Catalysed by glycine cleavage system P protein (glycine dehydrogenase): gcvP (GJR95_27980).
Step 2: [Protein]-S8-aminomethyldihydrolipoyllysine + Tetrahydrofolate <=> Dihydrolipoylprotein + 5,10-Methylenetetrahydrofolate + Ammonia (R04125, EC 2.1.2.10). Catalysed by glycine cleavage system T protein (aminomethyltransferase): gcvT (GJR95_29545).
Step 3: Dihydrolipoylprotein <=> Lipoylprotein. Dihydrolipoylprotein + NAD+ <=> Lipoylprotein + NADH + H+ (R03815, EC 1.8.1.4). Catalysed by dihydrolipoyl dehydrogenase: lpdA.
Step 4: From the substrate of step 2: Glycine + Tetrahydrofolate <=> Ammonia + 5,10-Methylenetetrahydrofolate. Glycine + Tetrahydrofolate + NAD+ <=> 5,10-Methylenetetrahydrofolate + Ammonia + CO2 + NADH + H+ (R01221, EC 1.4.1.27). Catalysed by glycine cleavage system P protein (glycine dehydrogenase): gcvP; dihydrolipoyl dehydrogenase: lpdA; glycine cleavage system T protein (aminomethyltransferase): gcvT; glycine cleavage system H protein: gcvH (GJR95_29195).

Leucine biosynthesis, 2-oxoisovalerate => 2-oxoisocaproate (module M00432, complete in this genome)
Step 1: 3-Methyl-2-oxobutanoic acid + Acetyl-CoA <=> alpha-Isopropylmalate. alpha-Isopropylmalate + CoA <=> Acetyl-CoA + 3-Methyl-2-oxobutanoic acid + H2O (R01213, EC 2.3.3.13). Catalysed by 2-isopropylmalate synthase: GJR95_11420.
Step 2: alpha-Isopropylmalate => (2R,3S)-3-Isopropylmalate. alpha-Isopropylmalate <=> 2-Isopropylmaleate + H2O (R03968, EC 4.2.1.33). Catalysed by 3-isopropylmalate/(R)-2-methylmalate dehydratase large subunit: leuC; 3-isopropylmalate/(R)-2-methylmalate dehydratase small subunit: leuD. Then: (2R,3S)-3-Isopropylmalate <=> 2-Isopropylmaleate + H2O (R04001, EC 4.2.1.33). Catalysed by 3-isopropylmalate/(R)-2-methylmalate dehydratase large subunit: leuC; 3-isopropylmalate/(R)-2-methylmalate dehydratase small subunit: leuD.
Step 3: (2R,3S)-3-Isopropylmalate <=> 4-Methyl-2-oxopentanoate. (2R,3S)-3-Isopropylmalate + NAD+ <=> (2S)-2-Isopropyl-3-oxosuccinate + NADH + H+ (R04426, EC 1.1.1.85). Catalysed by 3-isopropylmalate dehydrogenase: leuB. Then: 4-Methyl-2-oxopentanoate + CO2 <=> (2S)-2-Isopropyl-3-oxosuccinate (R01652). Non-enzymatic.

Fatty acid biosynthesis, initiation (module M00082, complete in this genome)
Step 1: Acetyl-CoA <=> Malonyl-CoA. ATP + Acetyl-CoA + HCO3- <=> ADP + Orthophosphate + Malonyl-CoA (R00742, EC 6.4.1.2). Catalysed by acetyl-CoA carboxylase, biotin carboxylase subunit: accC (GJR95_27690); acetyl-CoA carboxylase carboxyl transferase subunit alpha: GJR95_15735; acetyl-CoA carboxylase carboxyl transferase subunit beta: GJR95_26455; acetyl-CoA carboxylase biotin carboxyl carrier protein: accB (GJR95_27685).
Step 2: Malonyl-CoA <=> Malonyl-[acyl-carrier protein]. Malonyl-CoA + Acyl-carrier protein <=> CoA + Malonyl-[acyl-carrier protein] (R01626, EC 2.3.1.39). Catalysed by [acyl-carrier-protein] S-malonyltransferase: fabD (GJR95_26830).
Step 3: From the substrate of step 1: Acetyl-CoA <=> Acetyl-[acyl-carrier protein]. Reaction R01624. No gene is listed for this step.
Step 4: Acetyl-[acyl-carrier protein] + Malonyl-[acyl-carrier protein] <=> Acetoacetyl-[acp]. Reaction R04355 (GJR95_14890, GJR95_14900, fabF), as in step 1 of module M00083.
  Alternative to steps 3-4: Acetyl-CoA + Malonyl-[acyl-carrier protein] <=> Acetoacetyl-[acp]. Acetyl-CoA + Malonyl-[acyl-carrier protein] <=> Acetoacetyl-[acp] + CoA + CO2 (R10707, EC 2.3.1.180). Catalysed by 3-oxoacyl-[acyl-carrier-protein] synthase III: GJR95_08395, fabH (GJR95_17800), fabH (GJR95_20440), fabH (GJR95_27675), GJR95_38235.

dTDP-L-Rha biosynthesis, Glc-1P => dTDP-L-Rha (module M00793, complete in this genome)
Step 1: D-Glucose 1-phosphate <=> dTDP-glucose. dTTP + D-Glucose 1-phosphate <=> Diphosphate + dTDP-glucose (R02328, EC 2.7.7.24). Catalysed by glucose-1-phosphate thymidylyltransferase: rfbA (GJR95_04625).
Step 2: dTDP-glucose <=> dTDP-4-oxo-6-deoxy-D-glucose. dTDP-glucose <=> dTDP-4-oxo-6-deoxy-D-glucose + H2O (R06513, EC 4.2.1.46). Catalysed by dTDP-glucose 4,6-dehydratase: rfbB (GJR95_04630), GJR95_21260.
Step 3: dTDP-4-oxo-6-deoxy-D-glucose <=> dTDP-4-dehydro-beta-L-rhamnose (R06514, EC 5.1.3.13). Catalysed by dTDP-4-dehydrorhamnose 3,5-epimerase: rfbC (GJR95_13150).
Step 4: dTDP-4-dehydro-beta-L-rhamnose <=> dTDP-L-rhamnose. dTDP-L-rhamnose + NADP+ <=> dTDP-4-dehydro-beta-L-rhamnose + NADPH + H+ (R02777, EC 1.1.1.133). Catalysed by dTDP-4-dehydrorhamnose reductase: GJR95_04105.

Lipoic acid biosynthesis, plants and bacteria, octanoyl-ACP => dihydrolipoyl-E2/H (module M00881, complete in this genome)
Step 1: Octanoyl-[acp] <=> [Lipoyl-carrier protein E2]-N6-octanoyl-L-lysine. Octanoyl-[acp] + Lipoyl-carrier protein E2 <=> [Lipoyl-carrier protein E2]-N6-octanoyl-L-lysine + Acyl-carrier protein (R12427, EC 2.3.1.181). Catalysed by lipoyl(octanoyl) transferase: lipB (GJR95_28110).
Step 2: [Lipoyl-carrier protein E2]-N6-octanoyl-L-lysine <=> Enzyme N6-(dihydrolipoyl)lysine. [Lipoyl-carrier protein E2]-N6-octanoyl-L-lysine + [Fe-S] cluster scaffold protein carrying a [4Fe-4S]2+ cluster + 2 S-Adenosyl-L-methionine + 2 Reduced [2Fe-2S] ferredoxin + 8 H+ <=> Enzyme N6-(dihydrolipoyl)lysine + [Fe-S] cluster scaffold protein + 2 Hydrogen sulfide + 4 Fe2+ + 2 L-Methionine + 2 5'-Deoxyadenosine + 2 Oxidized [2Fe-2S] ferredoxin (R12423, EC 2.8.1.8). Catalysed by lipoyl synthase: lipA (GJR95_15860).
Step 3: From the substrate of step 1: Octanoyl-[acp] <=> [Glycine cleavage system H]-N6-octanoyl-L-lysine. Octanoyl-[acp] + Glycine cleavage system H <=> [Glycine cleavage system H]-N6-octanoyl-L-lysine + Acyl-carrier protein (R12428, EC 2.3.1.181). Catalysed by lipoyl(octanoyl) transferase: lipB.
Step 4: [Glycine cleavage system H]-N6-octanoyl-L-lysine <=> Dihydrolipoylprotein. [Glycine cleavage system H]-N6-octanoyl-L-lysine + [Fe-S] cluster scaffold protein carrying a [4Fe-4S]2+ cluster + 2 S-Adenosyl-L-methionine + 2 Reduced [2Fe-2S] ferredoxin + 8 H+ <=> Dihydrolipoylprotein + [Fe-S] cluster scaffold protein + 2 Hydrogen sulfide + 4 Fe2+ + 2 L-Methionine + 2 5'-Deoxyadenosine + 2 Oxidized [2Fe-2S] ferredoxin (R12424, EC 2.8.1.8). Catalysed by lipoyl synthase: lipA.

Proline metabolism (module M00972, complete in this genome)
Step 1: L-Ornithine <=> L-Glutamate 5-semialdehyde. L-Ornithine + 2-Oxoglutarate <=> L-Glutamate 5-semialdehyde + L-Glutamate (R00667, EC 2.6.1.13). Catalysed by ornithine--oxo-acid transaminase: rocD (GJR95_26660).
Step 2: L-Glutamate 5-semialdehyde <=> (S)-1-Pyrroline-5-carboxylate. L-Glutamate 5-semialdehyde <=> (S)-1-Pyrroline-5-carboxylate + H2O (R03314). Non-enzymatic.
Step 3: (S)-1-Pyrroline-5-carboxylate <=> L-Proline. L-Proline + NAD+ <=> (S)-1-Pyrroline-5-carboxylate + NADH + H+ (R01248, EC 1.5.1.2). Catalysed by pyrroline-5-carboxylate reductase: GJR95_25265. Alternatively: L-Proline + NADP+ <=> (S)-1-Pyrroline-5-carboxylate + NADPH + H+ (R01251, EC 1.5.1.2). Catalysed by pyrroline-5-carboxylate reductase: GJR95_25265.
Step 4: L-Proline <=> (S)-1-Pyrroline-5-carboxylate. L-Proline + Quinone <=> (S)-1-Pyrroline-5-carboxylate + Hydroquinone (R01253, EC 1.5.5.2). Catalysed by proline dehydrogenase: GJR95_04730, GJR95_26335.

Guanine ribonucleotide degradation, GMP => Urate (module M00959, complete in this genome)
Step 1: GMP <=> Guanosine. GMP + H2O <=> Guanosine + Orthophosphate (R01227, EC 3.1.3.5). Catalysed by 5'-nucleotidase: GJR95_14035; 5'/3'-nucleotidase: surE.
Step 2: Guanosine <=> Guanine. Guanosine + Orthophosphate <=> Guanine + alpha-D-Ribose 1-phosphate (R02147, EC 2.4.2.1). Catalysed by purine-nucleoside/S-methyl-5'-thioadenosine phosphorylase / adenosine deaminase: pgeF.
Step 3: Guanine <=> Xanthine. Guanine + H2O <=> Xanthine + Ammonia (R01676, EC 3.5.4.3). Catalysed by guanine deaminase: GJR95_33310.
Step 4: Xanthine <=> Urate. Reaction R02103 (GJR95_02615, GJR95_26635, GJR95_37690, GJR95_37730, GJR95_02610, GJR95_26640, GJR95_37685, GJR95_37725, GJR95_03825, GJR95_03820, GJR95_02605, GJR95_26645, paoA, GJR95_37720), as in step 7 of module M00958.

Thiamine salvage pathway, HMP/HET => TMP (module M00899, complete in this genome)
Step 1: 5-(2-Hydroxyethyl)-4-methylthiazole <=> 4-Methyl-5-(2-phosphooxyethyl)thiazole. ATP + 5-(2-Hydroxyethyl)-4-methylthiazole <=> ADP + 4-Methyl-5-(2-phosphooxyethyl)thiazole (R04448, EC 2.7.1.50). Catalysed by hydroxyethylthiazole kinase: thiM (GJR95_25760).
Step 2: New starting compound: 4-Amino-5-hydroxymethyl-2-methylpyrimidine <=> 4-Amino-2-methyl-5-(phosphooxymethyl)pyrimidine. ATP + 4-Amino-5-hydroxymethyl-2-methylpyrimidine <=> ADP + 4-Amino-2-methyl-5-(phosphooxymethyl)pyrimidine (R03471, EC 2.7.1.49). Catalysed by hydroxymethylpyrimidine/phosphomethylpyrimidine kinase: thiD (GJR95_25750).
Step 3: 4-Amino-2-methyl-5-(phosphooxymethyl)pyrimidine <=> 4-Amino-5-hydroxymethyl-2-methylpyrimidine diphosphate. ATP + 4-Amino-2-methyl-5-(phosphooxymethyl)pyrimidine <=> ADP + 4-Amino-5-hydroxymethyl-2-methylpyrimidine diphosphate (R04509, EC 2.7.4.7). Catalysed by hydroxymethylpyrimidine/phosphomethylpyrimidine kinase: thiD.
Step 4: 4-Amino-5-hydroxymethyl-2-methylpyrimidine diphosphate + 4-Methyl-5-(2-phosphooxyethyl)thiazole <=> Thiamin monophosphate. 4-Amino-5-hydroxymethyl-2-methylpyrimidine diphosphate + 4-Methyl-5-(2-phosphooxyethyl)thiazole <=> Diphosphate + Thiamin monophosphate (R03223, EC 2.5.1.3). Catalysed by thiamine-phosphate pyrophosphorylase: GJR95_02250, GJR95_02270, thiE (GJR95_25755).

dTDP-D-Fuc4NAc biosynthesis, Glc-1P => dTDP-D-Fuc4NAc (module M01025, complete in this genome)
Step 1: D-Glucose 1-phosphate <=> dTDP-glucose. Reaction R02328 (rfbA), as in step 1 of module M00793.
Step 2: dTDP-glucose <=> dTDP-4-oxo-6-deoxy-D-glucose. Reaction R06513 (rfbB, GJR95_21260), as in step 2 of module M00793.
Step 3: dTDP-4-oxo-6-deoxy-D-glucose <=> dTDP-4-amino-4,6-dideoxy-D-galactose. dTDP-4-amino-4,6-dideoxy-D-galactose + 2-Oxoglutarate <=> dTDP-4-oxo-6-deoxy-D-glucose + L-Glutamate (R04438, EC 2.6.1.59). Catalysed by dTDP-4-amino-4,6-dideoxygalactose transaminase: rffA (GJR95_09695).
Step 4: dTDP-4-amino-4,6-dideoxy-D-galactose <=> dTDP-4-acetamido-4,6-dideoxy-alpha-D-galactose. Acetyl-CoA + dTDP-4-amino-4,6-dideoxy-D-galactose <=> CoA + dTDP-4-acetamido-4,6-dideoxy-alpha-D-galactose (R10142, EC 2.3.1.210). Catalysed by dTDP-4-amino-4,6-dideoxy-D-galactose acyltransferase: GJR95_09700.

Zeaxanthin biosynthesis, lycopene => beta-carotene => zeaxanthin (module M01045, complete in this genome)
Step 1: Lycopene <=> gamma-Carotene (R05341, EC 5.5.1.19). Catalysed by lycopene beta-cyclase: GJR95_15855.
Step 2: gamma-Carotene <=> beta-Carotene (R03824, EC 5.5.1.19). Catalysed by lycopene beta-cyclase: GJR95_15855.
Step 3: beta-Carotene => beta-Cryptoxanthin. beta-Carotene + 2 Reduced ferredoxin + H+ + Oxygen <=> beta-Cryptoxanthin + 2 Oxidized ferredoxin + H2O (R07558, EC 1.14.15.24). Catalysed by beta-carotene 3-hydroxylase: GJR95_27815.
Step 4: beta-Cryptoxanthin => Zeaxanthin. beta-Cryptoxanthin + 2 Reduced ferredoxin + H+ + Oxygen <=> Zeaxanthin + 2 Oxidized ferredoxin + H2O (R07559, EC 1.14.15.24). Catalysed by beta-carotene 3-hydroxylase: GJR95_27815.

C10-C20 isoprenoid biosynthesis, bacteria (module M00364, complete in this genome)
Step 1: Dimethylallyl diphosphate + Isopentenyl diphosphate <=> Geranyl diphosphate. Dimethylallyl diphosphate + Isopentenyl diphosphate <=> Diphosphate + Geranyl diphosphate (R01658, EC 2.5.1.1). Catalysed by geranylgeranyl diphosphate synthase, type II: GJR95_28545.
Step 2: Geranyl diphosphate + Isopentenyl diphosphate <=> trans,trans-Farnesyl diphosphate. Geranyl diphosphate + Isopentenyl diphosphate <=> Diphosphate + trans,trans-Farnesyl diphosphate (R02003, EC 2.5.1.10). Catalysed by geranylgeranyl diphosphate synthase, type II: GJR95_28545.
Step 3: trans,trans-Farnesyl diphosphate + Isopentenyl diphosphate <=> Geranylgeranyl diphosphate. trans,trans-Farnesyl diphosphate + Isopentenyl diphosphate <=> Diphosphate + Geranylgeranyl diphosphate (R02061, EC 2.5.1.29). Catalysed by geranylgeranyl diphosphate synthase, type II: GJR95_28545.

Proline biosynthesis, glutamate => proline (module M00015, complete in this genome)
Step 1: L-Glutamate <=> L-Glutamyl 5-phosphate. ATP + L-Glutamate <=> ADP + L-Glutamyl 5-phosphate (R00239, EC 2.7.2.11). Catalysed by glutamate 5-kinase: proB (GJR95_13200).
Step 2: L-Glutamyl 5-phosphate <=> L-Glutamate 5-semialdehyde. L-Glutamate 5-semialdehyde + Orthophosphate + NADP+ <=> L-Glutamyl 5-phosphate + NADPH + H+ (R03313, EC 1.2.1.41). Catalysed by glutamate-5-semialdehyde dehydrogenase: GJR95_13205.
Step 3: L-Glutamate 5-semialdehyde <=> (S)-1-Pyrroline-5-carboxylate. L-Glutamate 5-semialdehyde <=> (S)-1-Pyrroline-5-carboxylate + H2O (R03314). Non-enzymatic.
